KB1 (AGStecher/OMM12-Resource): cyanide degradation
Organism: Enterococcus faecalis
3 reactions.

- HCN + Cysteine ⇌ H+ + H2S + L-3-Cyanoalanine in the cytosol. Cysteine hydrogen-sulfide-lyase (adding HCN) (EC 4.4.1.9), no gene assigned.
- L-Cysteine + HCN → H+ + H2S + L-3-Cyanoalanine in the cytosol. L-cysteine hydrogen-sulfide-lyase (adding HCN) (EC 4.4.1.9), no gene assigned.
- HCN + D-Cysteine → H+ + H2S + L-3-Cyanoalanine in the cytosol. Cysteine hydrogen-sulfide-lyase (adding HCN) (EC 4.4.1.9), no gene assigned.